A KEGG organism pathway
Organism: Brucella suis bv. 1 (Prokaryotes > Bacteria > Alphaproteobacteria > Brucella)
The steps and any description are KEGG's general ones. This genome's genes are matched to them by orthology.

Genes:
* rocF (BSS2_II0852): rocF [K01476; EC 3.5.3.1]
* BSS2_II0096: ornithine/DAP/arginine decarboxylase decarboxylase 2 [K01581; EC 4.1.1.17]
* BSS2_I1500: ubiquinol-cytochrome C reductase IRON-sulfur subunit [K00411; EC 7.1.1.8]

Name of this pathway: Efferocytosis - Brucella suis bv. 1
KEGG pathway bsf04148
Class: Cellular Processes > Transport and catabolism
